fatty acid beta-oxidation II (peroxisome) in an organism or community that the file does not name
Subsystem of 645462.3.PATRIC.KEGGprot.bhi (csbl/cdifficile_diet_interactions), a genome-scale metabolic model of an organism or community that the file does not name. It holds 3 reactions and 6 genes.
The model file names no subsystems; reactions are grouped by the subsystem or pathway that their identifiers have in BiGG, VMH, KEGG or MetaCyc, so a group may be only a fragment of its pathway.
Identifiers like acac:EYQ97_00785 are KEGG genes, often of other species, which seem to stand in for this genome's matching genes.

1. Acyl-Coa Oxidase, EC 1.3.3.6
   Hexanoyl-CoA + O2 -> (2E)-Hexenoyl-CoA + H2O2  (cytosol)
   Genes: acac:EYQ97_00785 or cdc:CD196_0931 or psyt:DSAG12_01122 or ctc:CTC_01387 or nth:Nther_1881 or fnu:FN1424

2. Acyl-Coa Oxidase, EC 1.3.3.6
   Myristoyl-CoA + O2 -> (2E)-Tetradecenoyl-CoA + H2O2  (cytosol)
   Genes: psyt:DSAG12_01122

3. Acyl-Coa Oxidase, EC 1.3.3.6
   O2 + Palmitoyl-CoA -> (2E)-Hexadecenoyl-CoA + H2O2  (cytosol)
   Genes: psyt:DSAG12_01122

Genes: acac:EYQ97_00785, cdc:CD196_0931, psyt:DSAG12_01122, ctc:CTC_01387, nth:Nther_1881, fnu:FN1424